# Nitrogen cycle - Gordonia sp. SMJS1
KEGG pathway gos01310
Organism: Gordonia sp. SMJS1 (Prokaryotes > Bacteria > Actinomycetota > Gordonia)
Derived from the reference map by orthology, which does not show that the pathway is active here.
Only part of this genome's gene assignments is listed here.
Class: Pathway map

This map is essentially the same as map00910 Nitrogen metabolism, but an emphasis here is how chemical compounds are transformed as a biogeochemical cycle and how different microorganisms are involved in specific transformation processes represented by KEGG module M numbers. They include: nitrogen fixation of converting atmospheric nitrogen to ammonia by diazotrophs, such as Rhizobium and Klebsiella, nitrification or oxidation of ammonia to nitrite and nitrate by denitrifying bacteria, such as Nitrosospira, denitrification or reduction of nitrate ultimately to molecular nitrogen by denitrifying bacteria, such as Pseudomonas, dissimilatory nitrate reduction from nitrate to ammonia by many bacteria including Enterobacteria, and annamox or anaerobic ammonium oxidation for conversion of nitrite and ammonium ion directly to molecular nitrogen by certain Planctomycetota. In the nitrogen cycle, eukaryotes are involved only in the energy-consuming assimilatory nitrate reduction. More details of organism groups responsible for each transformation step can be viewed from Taxonomy mapping.

Dissimilatory nitrate reduction, nitrate => ammonia (module M00530, complete in this genome)
1) Nitrate => Nitrite. Nitrite + Acceptor + H2O <=> Nitrate + Reduced acceptor (R00798, EC 1.7.99.-). Catalysed by nitrate reductase / nitrite oxidoreductase, alpha subunit: QAD21_18095; nitrate reductase / nitrite oxidoreductase, beta subunit: narH (QAD21_18100); nitrate reductase gamma subunit: narI (QAD21_18110). Alternatively: Nitrate + Hydroquinone <=> Nitrite + Quinone + H2O (R09497, EC 1.7.5.1). Catalysed by nitrate reductase / nitrite oxidoreductase, alpha subunit: QAD21_18095; nitrate reductase / nitrite oxidoreductase, beta subunit: narH; nitrate reductase gamma subunit: narI.
2) Nitrite => Ammonia. Ammonia + 3 NAD+ + 2 H2O <=> Nitrite + 3 NADH + 3 H+ (R00787, EC 1.7.1.15, 1.7.1.4). Catalysed by nitrite reductase (NADH) large subunit: nirB (QAD21_17500); nitrite reductase (NADH) small subunit: QAD21_17495; nitrite reductase [NAD(P)H] small subunit: QAD21_06735; nitrite reductase [NAD(P)H] large subunit: nirB (QAD21_06730).

Modules complete in this genome
Dissimilatory nitrate reduction, nitrate => ammonia (M00530)
